blankName (saracardoso/Metabolic_Models): Nucleotide metabolism
Organism: Homo sapiens
118 reactions and 159 genes.

- dUDP + H2O → dUMP + H+ + Pi in the cytosol. MAR03965 (EC 3.6.1.23), encoded by DUT. Rhea 64973, 64972; MetaNetX MNXR101932.
- ADP + dUDP ⇌ ATP + dUMP in the cytosol. MAR03968 (EC 2.7.4.9), encoded by DTYMK. Rhea 30658, 30655; KEGG R02098; MetaNetX MNXR105160.
- ATP + H2O → AMP + H+ + PPi in the mitochondria. MAR03966 (EC 3.6.1.19), encoded by ITPA. Rhea 14246, 14245; KEGG R00087.
- CDP + GDP ⇌ CMP + GTP in the cytosol. MAR03967 (EC 2.7.4.14), encoded by CMPK1. MetaNetX MNXR97056.
- ADP + H2O → AMP + H+ + Pi in the extracellular. MAR03999 (EC 3.6.1.5), encoded by ENTPD1 or ENTPD3 or ENTPD8. PMID 11278936. Rhea 61437, 61436; KEGG R00122; MetaNetX MNXR96129. Closed in the default model.
- ADP + CDP ⇌ ATP + CMP in the cytosol. MAR04024 (EC 2.7.4.14, 2.7.4.25), encoded by CMPK1. PMID 10462544, 11912132, 132087, 7581800, 8867780. Rhea 11603, 11600; KEGG R00512; MetaNetX MNXR97047.
- ADP + CDP ⇌ ATP + CMP in the mitochondria. MAR04026 (EC 2.7.4.14), encoded by CMPK2. PMID 10462544, 11912132, 132087, 7581800, 8867780. Rhea 11603, 11600; KEGG R00512; MetaNetX MNXR97047.
- ATP + thymidine → ADP + dTMP + H+ in the cytosol. MAR04054 (EC 2.7.1.21), encoded by TK1. PMID 1063125, 14519855, 3457791. Rhea 19130, 19129; KEGG R01567; MetaNetX MNXR104885.
- H2O + UTP → H+ + Pi + UDP in the extracellular. MAR04061 (EC 3.6.1.39, 3.6.1.5), encoded by ENTPD1 or ENTPD3 or ENTPD8. PMID 15652174, 16752921, 17095758. Rhea 64901, 64900; KEGG R00159; MetaNetX MNXR101933.
- adenosine + ATP → ADP + AMP + H+ in the mitochondria. MAR04083, encoded by ADK or DCK. Rhea 20825, 20824; KEGG R00185; MetaNetX MNXR95456.
- GTP + H2O → GDP + H+ + Pi in the extracellular. MAR04136 (EC 3.6.5.1, 3.6.5.2, 3.6.5.3, 3.6.5.4, 3.6.5.5, 3.6.5.6), encoded by ENTPD2 or DNM2 or DNM1L or EEF1A2 or DNM1 or ENTPD1 or EFL1 or EEF1A1 or GFM2 or EEF2 or ENTPD3 or GFM1 or CANT1 or TUFM or ENTPD5 or ENTPD8 or ENTPD4 or ENTPD6 or DNM3. PMID 15652174, 16752921, 17095758. Rhea 19670, 19669; KEGG R00335; MetaNetX MNXR102043.
- ATP + cytidine → ADP + CMP + H+ in the cytosol. MAR04180 (EC 2.7.1.48), encoded by UCK1 or UCK2 or UCKL1. PMID 132087, 64250. Rhea 24675, 24674; KEGG R00513; MetaNetX MNXR97041. Closed in the default model.
- ATP + H+ + sulfate → adenylyl sulfate + PPi in the cytosol. MAR04185 (EC 2.7.7.4), encoded by PAPSS1 or PAPSS2. PMID 10679223. KEGG R00529; MetaNetX MNXR104240.
- adenylyl sulfate + ATP → ADP + H+ + PAPS in the cytosol. MAR04186 (EC 2.7.1.25), encoded by PAPSS1 or PAPSS2. PMID 10679223, 11931637. KEGG R00509; MetaNetX MNXR95159.
- H2O + IDP → H+ + IMP + Pi in the extracellular. MAR04342 (EC 3.6.1.5, 3.6.1.6), encoded by ENTPD2 or ENTPD1 or ENTPD3 or CANT1 or ENTPD5 or ENTPD8 or ENTPD4 or ENTPD6. PMID 15652174, 16752921, 17095758. Rhea 35208, 35207; KEGG R00961; MetaNetX MNXR100807. Closed in the default model.
- 5,6-Dihydrouracil + NAD+ ⇌ H+ + NADH + uracil in the cytosol. MAR04344 (EC 1.3.1.1), no gene assigned. PMID 1260500. Rhea 20192, 20189; KEGG R00977; MetaNetX MNXR97816.
- 2-deoxy-D-ribose-1-phosphate + uracil ⇌ deoxyuridine + Pi in the cytosol. MAR04680 (EC 2.4.2.3), encoded by UPP2 or UPP1. PMID 14038100, 14156740, 6198074, 7838140. KEGG R02484; MetaNetX MNXR97818.
- ATP + deoxyuridine → ADP + dUMP + H+ in the cytosol. MAR04641 (EC 2.7.1.21), encoded by TK1. PMID 1063125, 16630572, 3457791. KEGG R02099; MetaNetX MNXR97817.
- ATP + thymidine → ADP + dTMP + H+ in the mitochondria. MAR04483 (EC 2.7.1.21), encoded by TK2. PMID 1063125, 14519855, 3457791. Rhea 19130, 19129; KEGG R01567; MetaNetX MNXR104885.
- dCDP + H2O → dCMP + H+ + Pi in the cytosol. MAR04516 (EC 3.6.1.12), encoded by DCTPP1. PMID 6121703. Rhea 64953, 64952; KEGG R01667; MetaNetX MNXR101930.
- dCMP + H2O → dUMP + NH3 in the cytosol. MAR04507 (EC 3.5.4.12), encoded by DCTD. PMID 8448179. Rhea 22925, 22924; KEGG R01663; MetaNetX MNXR97185.
- dCDP + dGDP ⇌ dCMP + dGTP in the cytosol. MAR08450 (EC 2.7.4.14), encoded by CMPK1. MetaNetX MNXR97049.
- 2 dCDP ⇌ dCMP + dCTP in the cytosol. MAR08452 (EC 2.7.4.14), encoded by CMPK1. MetaNetX MNXR97050.
- dADP + dCDP ⇌ dATP + dCMP in the cytosol. MAR08454 (EC 2.7.4.14), encoded by CMPK1. MetaNetX MNXR97051.
- 0.3 dATP + 0.2 dCTP + 0.2 dGTP + 0.3 dTTP → DNA + PPi in the cytosol. MAR07160 (EC 2.7.7.7), encoded by (POLE4 and POLE3) or (POLD1 and POLD3 and POLD2 and POLD4) or (POLA2 and POLA1) or (POLA2 and POLD1 and POLD3 and POLE2 and POLA1 and POLD2 and POLE4 and POLE3 and POLD4 and POLE) or REV3L or POLQ or POLB or POLI or RFC5 or TENT4A or POLK or POLM or POLN or MYBBP1A or POLG or POLL or POLH or POLG2. KEGG R00379.
- DNA + H2O → 0.3 dAMP + 0.2 dCMP + 0.2 dGMP + 0.3 dTMP + H+ in the cytosol. MAR07163 (EC 3.1.11.2), encoded by (RAD1 and RAD9A) or ATRIP or TREX2 or TREX1.
- dCDP + UDP ⇌ dCMP + UTP in the cytosol. MAR08456 (EC 2.7.4.14), encoded by CMPK1. MetaNetX MNXR97052.
- CDP + dCDP ⇌ CTP + dCMP in the cytosol. MAR08463 (EC 2.7.4.14), encoded by CMPK1. MetaNetX MNXR97056.
- 0.18 ATP + 0.3 CTP + 0.34 GTP + 0.18 UTP → PPi + RNA in the cytosol. MAR07161 (EC 2.7.7.6, 2.7.7.19, 2.7.7.52), encoded by (POLR3G or POLR3GL) and (PAPOLA or PAPOLG or TENT2 or PAPOLB) and (TUT7 or TUT4 or TUT1) and POLR2J and POLR3B and POLR2B and POLR3E and POLR1H and POLR1A and POLR2E and POLRMT and POLR2F and POLR3H and POLR2C and POLR2I and MTPAP and POLR1B and POLR3F and POLR1E and POLR2D and POLR2K and POLR3A and POLR3K and POLR2H and POLR2G and POLR3D and POLR1C and POLR2L and POLR2A and POLR3C and POLR1D. KEGG R00444. Closed in the default model.
- H2O + RNA → 0.18 AMP + 0.3 CMP + 0.34 GMP + H+ + 0.18 UMP in the cytosol. MAR07164 (EC 3.1.11.2), encoded by (RAD1 and RAD9A) or ATRIP or TREX2 or TREX1.
- CDP + UDP ⇌ CTP + UMP in the cytosol. MAR07863 (EC 2.7.4.14), encoded by CMPK1. MetaNetX MNXR105119.
- 2 CDP ⇌ CMP + CTP in the cytosol. MAR08465 (EC 2.7.4.14), encoded by CMPK1. MetaNetX MNXR96876.
- 2 UDP ⇌ UMP + UTP in the cytosol. MAR07865 (EC 2.7.4.14), encoded by CMPK1. MetaNetX MNXR105120.
- GDP + UDP ⇌ GTP + UMP in the cytosol. MAR07867 (EC 2.7.4.14), encoded by CMPK1. MetaNetX MNXR105121.
- dADP + UDP ⇌ dATP + UMP in the cytosol. MAR07869 (EC 2.7.4.14), encoded by CMPK1. MetaNetX MNXR105122.
- CDP + dADP ⇌ CMP + dATP in the cytosol. MAR08469 (EC 2.7.4.14), encoded by CMPK1. MetaNetX MNXR97059.
- dCDP + UDP ⇌ dCTP + UMP in the cytosol. MAR07871 (EC 2.7.4.14), encoded by CMPK1. MetaNetX MNXR105123.
- CDP + dCDP ⇌ CMP + dCTP in the cytosol. MAR08471 (EC 2.7.4.14), encoded by CMPK1. MetaNetX MNXR97060.
- dGDP + UDP ⇌ dGTP + UMP in the cytosol. MAR07873 (EC 2.7.4.14), encoded by CMPK1. MetaNetX MNXR105124.
- CDP + dGDP ⇌ CMP + dGTP in the cytosol. MAR08448 (EC 2.7.4.14), encoded by CMPK1. MetaNetX MNXR97048.
- CDP + UDP ⇌ CMP + UTP in the cytosol. MAR08467 (EC 2.7.4.14), encoded by CMPK1. MetaNetX MNXR97058.
- ATP + deoxyguanosine → ADP + dGMP + H+ in the mitochondria. MAR04601 (EC 2.7.1.113), encoded by DGUOK. PMID 15748706. KEGG R01967; MetaNetX MNXR97323.
- ATP + deoxyadenosine → ADP + dAMP + H+ in the cytosol. MAR04633 (EC 2.7.1.76), encoded by ADA. PMID 11812127, 202960. KEGG R02089; MetaNetX MNXR97079.
- 10-formyl-THF + GAR → H+ + N-formyl-GAR + THF in the cytosol. MAR04806 (EC 2.1.2.2), encoded by GART. PMID 11381136, 4084560, 9265631. KEGG R04325; MetaNetX MNXR99623.
- guanosine + H2O → NH3 + xanthosine in the cytosol. MAR05394 (EC 3.5.4.15), no gene assigned. PMID 10348987, 14725335. KEGG R02145; MetaNetX MNXR105466. Closed in the default model.
- 0.18 ADP + 0.3 CDP + 0.34 GDP + 0.18 UDP → Pi + RNA in the cytosol. MAR07162 (EC 2.7.7.8), encoded by (POLR3G or POLR3GL) and (PAPOLA or PAPOLG or TENT2 or PAPOLB) and (TUT7 or TUT4 or TUT1) and POLR2J and POLR3B and POLR2B and POLR3E and POLR1H and POLR1A and POLR2E and POLRMT and POLR2F and POLR3H and POLR2C and POLR2I and MTPAP and POLR1B and POLR3F and POLR1E and POLR2D and POLR2K and POLR3A and POLR3K and POLR2H and POLR2G and POLR3D and POLR1C and POLR2L and POLR2A and POLR3C and POLR1D.
- AMP + H2O → adenosine + Pi in the lysosome. MAR07713 (EC 3.1.3.5), encoded by NT5C2 or NT5C1A or NT5C3A or NT5C or NT5E or NT5C3B or NT5C1B or NT5M or NT5C1B-RDH14. Rhea 29376, 29375; KEGG R00183; MetaNetX MNXR102037.
- H2O + UMP → Pi + uridine in the lysosome. MAR07716 (EC 3.1.3.5), encoded by NT5C2 or NT5C1A or NT5C3A or NT5C or NT5E or NT5C3B or NT5C1B or NT5M or NT5C1B-RDH14. Rhea 29360, 29359; KEGG R00963; MetaNetX MNXR102032.
- CMP + H2O → cytidine + Pi in the lysosome. MAR07721 (EC 3.1.3.5), encoded by NT5C2 or NT5C1A or NT5C3A or NT5C or NT5E or NT5C3B or NT5C1B or NT5M or NT5C1B-RDH14. Rhea 29368, 29367; KEGG R00511; MetaNetX MNXR102034.
- dTMP + H2O → Pi + thymidine in the lysosome. MAR07725 (EC 3.1.3.-), encoded by NT5C2 or NT5C1A or NT5C3A or NT5C or NT5E or NT5C3B or NT5C1B or NT5M or NT5C1B-RDH14. Rhea 11081, 11080; KEGG R01569; MetaNetX MNXR102035.
- GMP + H2O → guanosine + Pi in the lysosome. MAR07728 (EC 3.1.3.5), encoded by NT5C2 or NT5C1A or NT5C3A or NT5C or NT5E or NT5C3B or NT5C1B or NT5M or NT5C1B-RDH14. Rhea 27715, 27714; KEGG R01227; MetaNetX MNXR100381.
- ADP + GDP → AMP + GTP in the cytosol. MAR07800 (EC 2.7.4.3), encoded by AK5. Rhea 29866, 29863; MetaNetX MNXR95452. Closed in the default model.
- ADP + GDP ⇌ AMP + GTP in the mitochondria. MAR07801 (EC 2.7.4.10), encoded by AK3. Rhea 29866, 29863; MetaNetX MNXR95452.
- 2 dADP → dAMP + dATP in the cytosol. MAR07802 (EC 2.7.4.3), encoded by AK5. MetaNetX MNXR95454. Closed in the default model.
- 2 UDP ⇌ UMP + UTP in the nucleus. MAR07866 (EC 2.7.4.14), encoded by CMPK1. MetaNetX MNXR105120.
- CDP + UDP ⇌ CTP + UMP in the nucleus. MAR07864 (EC 2.7.4.14), encoded by CMPK1. MetaNetX MNXR105119.
- ADP + CTP ⇌ ATP + CDP in the nucleus. MAR07885 (EC 2.7.4.6), encoded by NME1-NME2 or NME1 or NME2. Rhea 25240, 25237; KEGG R00570; MetaNetX MNXR101936.
- CDP + dGDP ⇌ CMP + dGTP in the nucleus. MAR08449 (EC 2.7.4.14), encoded by CMPK1. MetaNetX MNXR97049.
- dGDP + UDP ⇌ dGTP + UMP in the nucleus. MAR07874 (EC 2.7.4.14), encoded by CMPK1. MetaNetX MNXR105124.
- ADP + dGTP ⇌ ATP + dGDP in the nucleus. MAR07888 (EC 2.7.4.6), encoded by NME1-NME2 or NME1 or NME2. Rhea 27693, 27690; KEGG R01857; MetaNetX MNXR96118.
- dCDP + dGDP ⇌ dCMP + dGTP in the nucleus. MAR08451 (EC 2.7.4.14), encoded by CMPK1. MetaNetX MNXR97050.
- 2 dCDP ⇌ dCMP + dCTP in the nucleus. MAR08453 (EC 2.7.4.14), encoded by CMPK1. MetaNetX MNXR97051.
- dADP + dCDP ⇌ dATP + dCMP in the nucleus. MAR08455 (EC 2.7.4.14), encoded by CMPK1. MetaNetX MNXR97052.
- dADP + UDP ⇌ dATP + UMP in the nucleus. MAR07870 (EC 2.7.4.14), encoded by CMPK1. MetaNetX MNXR105122.
- ADP + dATP ⇌ ATP + dADP in the nucleus. MAR07892 (EC 2.7.4.6), encoded by NME1-NME2 or NME1 or NME2. Rhea 27677, 27674; KEGG R01137; MetaNetX MNXR101940.
- CDP + dADP ⇌ CMP + dATP in the nucleus. MAR08470 (EC 2.7.4.14), encoded by CMPK1. MetaNetX MNXR97060.
- GDP + UDP ⇌ GTP + UMP in the nucleus. MAR07868 (EC 2.7.4.14), encoded by CMPK1. MetaNetX MNXR105121.
- dCDP + UDP ⇌ dCTP + UMP in the nucleus. MAR07872 (EC 2.7.4.14), encoded by CMPK1. MetaNetX MNXR105123.
- ADP + dCTP ⇌ ATP + dCDP in the nucleus. MAR07891 (EC 2.7.4.6), encoded by NME1-NME2 or NME1 or NME2. Rhea 27681, 27678; KEGG R02326; MetaNetX MNXR101939.
- dCDP + UDP ⇌ dCMP + UTP in the nucleus. MAR08457 (EC 2.7.4.14), encoded by CMPK1. MetaNetX MNXR97047.
- ADP + dCDP ⇌ ATP + dCMP in the nucleus. MAR08459 (EC 2.7.4.14), encoded by CMPK1. Rhea 25097, 25094; KEGG R01665; MetaNetX MNXR97056.
- CDP + dCDP ⇌ CTP + dCMP in the nucleus. MAR08460 (EC 2.7.4.14), encoded by CMPK1. MetaNetX MNXR97057.
- 2 CDP ⇌ CMP + CTP in the nucleus. MAR08466 (EC 2.7.4.14), encoded by CMPK1. MetaNetX MNXR97058.
- dCDP + GDP ⇌ dCMP + GTP in the nucleus. MAR08462 (EC 2.7.4.14), encoded by CMPK1. MetaNetX MNXR97054.
- ADP + dCMP + H+ ⇌ ATP + deoxycytidine in the nucleus. MAR08478 (EC 2.7.1.74), encoded by DCK. KEGG R01666; MetaNetX MNXR97184.
- dCMP + H+ + UDP ⇌ deoxycytidine + UTP in the nucleus. MAR08479 (EC 2.7.1.74), encoded by DCK. MetaNetX MNXR97185.
- deoxycytidine + H2O → deoxyuridine + NH3 in the nucleus. MAR08480 (EC 3.5.4.5), encoded by AICDA. KEGG R02485; MetaNetX MNXR97208. Closed in the default model.
- ADP + UTP ⇌ ATP + UDP in the nucleus. MAR07884 (EC 2.7.4.6), encoded by NME1-NME2 or NME1 or NME2. Rhea 25101, 25098; KEGG R00156; MetaNetX MNXR101935.
- CDP + UDP ⇌ CMP + UTP in the nucleus. MAR08468 (EC 2.7.4.14), encoded by CMPK1. MetaNetX MNXR97059.
- CDP + dCDP ⇌ CMP + dCTP in the nucleus. MAR08472 (EC 2.7.4.14), encoded by CMPK1.
- ADP + UDP ⇌ ATP + UMP in the nucleus. MAR07876 (EC 2.7.4.14), encoded by CMPK1. Rhea 24403, 24400; KEGG R00158; MetaNetX MNXR105118.
- ADP + CDP ⇌ ATP + CMP in the nucleus. MAR08458 (EC 2.7.4.14), encoded by CMPK1. Rhea 11603, 11600; KEGG R00512; MetaNetX MNXR97053.
- CDP + GDP ⇌ CMP + GTP in the nucleus. MAR08464 (EC 2.7.4.14), encoded by CMPK1. MetaNetX MNXR96876.
- ADP + UDP ⇌ ATP + UMP in the mitochondria. MAR07875 (EC 2.7.4.14), encoded by CMPK2. Rhea 24403, 24400; KEGG R00158; MetaNetX MNXR105118.
- H2O + UMP → Pi + uridine in the mitochondria. MAR07717, encoded by NT5C2 or NT5C1A or NT5C3A or NT5C or NT5E or NT5C3B or NT5C1B or NT5M or NT5C1B-RDH14. Rhea 29360, 29359; KEGG R00963; MetaNetX MNXR102032.
- ADP + dITP ⇌ ATP + dIDP in the cytosol. MAR07878 (EC 2.7.4.6), encoded by NME1-NME2 or NME3 or NME4 or NME5 or NME7 or NME6 or NME1 or NME2. Rhea 30942, 30939; KEGG R03530; MetaNetX MNXR101934.
- dITP + H2O → dIMP + H+ + PPi in the cytosol. MAR07879 (EC 3.6.1.19), encoded by ITPA. Rhea 28343, 28342; MetaNetX MNXR102050.
- dIMP + H2O → deoxyinosine + Pi in the cytosol. MAR07880 (EC 3.1.3.-), encoded by NT5C. MetaNetX MNXR102031.
- ADP + dITP ⇌ ATP + dIDP in the nucleus. MAR07881 (EC 2.7.4.6), encoded by NME1-NME2 or NME1 or NME2. Rhea 30942, 30939; KEGG R03530; MetaNetX MNXR101934.
- ADP + GTP ⇌ ATP + GDP in the nucleus. MAR07882 (EC 2.7.4.6), encoded by NME1-NME2 or NME1 or NME2. Rhea 27689, 27686; KEGG R00330; MetaNetX MNXR96119.
- ADP + UTP ⇌ ATP + UDP in the mitochondria. MAR07883 (EC 2.7.4.6), encoded by NME1-NME2 or NME3 or NME4 or NME5 or NME7 or AK9 or NME6 or NME1 or NME2. Rhea 25101, 25098; KEGG R00156; MetaNetX MNXR101935.
- ADP + dTTP ⇌ ATP + dTDP in the mitochondria. MAR07886 (EC 2.7.4.6), encoded by NME1-NME2 or NME3 or NME4 or NME5 or NME7 or AK9 or NME6 or NME1 or NME2. Rhea 27685, 27682; KEGG R02093; MetaNetX MNXR101937.
- ADP + dTTP ⇌ ATP + dTDP in the nucleus. MAR07887 (EC 2.7.4.6), encoded by NME1-NME2 or NME1 or NME2. Rhea 27685, 27682; KEGG R02093; MetaNetX MNXR101937.
- ADP + dUTP ⇌ ATP + dUDP in the nucleus. MAR07889 (EC 2.7.4.6), encoded by NME1-NME2 or NME1 or NME2. Rhea 28585, 28582; KEGG R02331; MetaNetX MNXR101938.
- ADP + dCTP ⇌ ATP + dCDP in the mitochondria. MAR07890 (EC 2.7.4.6), encoded by NME1-NME2 or NME3 or NME4 or NME5 or NME7 or AK9 or NME6 or NME1 or NME2. Rhea 27681, 27678; KEGG R02326; MetaNetX MNXR101939.
- ADP + ITP ⇌ ATP + IDP in the nucleus. MAR07893 (EC 2.7.4.6), encoded by NME1-NME2 or NME1 or NME2. Rhea 30350, 30347; KEGG R00722; MetaNetX MNXR101941.
- cGMP + H2O → GMP + H+ in the nucleus. MAR08083 (EC 3.1.4.35), encoded by PDE4A or PDE8A or PDE6C or PDE4C or PDE10A or PDE8B or PDE4D or PDE1A or PDE1B or PDE11A or PDE6A or PDE6B or IL18BP or PDE5A or PDE6H or PDE3B or PDE1C or PDE6D or PDE9A or PDE7B or PDE3A or PDE4B or PDE6G or PDE2A or PDE7A. KEGG R01234; MetaNetX MNXR100078. Closed in the default model.
- cGMP + H2O → GMP + H+ in the Golgi apparatus. MAR08085 (EC 3.1.4.17), encoded by PDE4A or PDE8A or PDE6C or PDE4C or PDE10A or PDE8B or PDE4D or PDE1A or PDE1B or PDE11A or PDE6A or PDE6B or IL18BP or PDE5A or PDE6H or PDE3B or PDE1C or PDE6D or PDE9A or PDE7B or PDE3A or PDE4B or PDE6G or PDE2A or PDE7A. KEGG R01234; MetaNetX MNXR100078. Closed in the default model.
- cAMP + H2O → AMP + H+ in the Golgi apparatus. MAR08087 (EC 3.1.4.17), encoded by PDE4A or PDE8A or PDE6C or PDE4C or PDE10A or PDE8B or PDE4D or PDE1A or PDE1B or PDE11A or PDE6A or PDE6B or IL18BP or PDE5A or PDE6H or PDE3B or PDE1C or PDE6D or PDE9A or PDE7B or PDE3A or PDE4B or PDE6G or PDE2A or PDE7A. KEGG R00191; MetaNetX MNXR95886. Closed in the default model.
- ADP-glucose + H2O → AMP + glucose-1-phosphate + 2 H+ in the cytosol. MAR08443 (EC 3.6.1.13), encoded by NUDT5 or ADPRM or NUDT9. KEGG R00951; MetaNetX MNXR95478.
- ADP-mannose + H2O → AMP + 2 H+ + mannose-1-phosphate in the cytosol. MAR08444 (EC 3.6.1.13), encoded by NUDT5 or ADPRM or NUDT9. KEGG R02677; MetaNetX MNXR95479.
- ATP + cytidine → ADP + CMP + H+ in the mitochondria. MAR08445, encoded by UCK1 or UCK2 or UCKL1. Rhea 24675, 24674; KEGG R00513; MetaNetX MNXR97039.
- cytidine + H2O → NH3 + uridine in the nucleus. MAR08446 (EC 3.5.4.5), encoded by AICDA. KEGG R01878; MetaNetX MNXR97043. Closed in the default model.
- dCDP + GDP → dCMP + GTP in the cytosol. MAR08461 (EC 2.7.4.3), encoded by AK5. MetaNetX MNXR97057. Closed in the default model.
- deoxyadenosine + H2O → deoxyinosine + NH3 in the extracellular. MAR08473 (EC 3.5.4.4), encoded by ADA. KEGG R02556; MetaNetX MNXR97079.
- ATP + 2 H2O → AMP + 2 H+ + 2 Pi in the extracellular. MAR08474 (EC 3.6.1.5, 3.6.1.6, 3.6.1.42), encoded by ENTPD2 or ENTPD1 or ENTPD3 or CANT1 or ENTPD5 or ENTPD8 or ENTPD4 or ENTPD6. Rhea 20989, 20988; KEGG R00085; MetaNetX MNXR96128. Closed in the default model.
- ADP + dCMP + H+ ⇌ ATP + deoxycytidine in the mitochondria. MAR08477, encoded by DCK. KEGG R01666; MetaNetX MNXR95433.
- dADP + dGDP → dATP + dGMP in the mitochondria. MAR08481, no gene assigned. MetaNetX MNXR97324. Closed in the default model.
- H+ + NADPH + oxidized thioredoxin → NADP+ + thioredoxin in the mitochondria. MAR08482 (EC 1.8.1.9), encoded by TXNRD2 or TXNRD3 or TXNRD1. KEGG R02016; MetaNetX MNXR104766. Closed in the default model.
- dUTP + H2O → dUMP + H+ + PPi in the nucleus. MAR08483 (EC 3.6.1.23), encoded by DUT. Rhea 10249, 10248; KEGG R02100; MetaNetX MNXR97869.
- H2O + UDP → H+ + Pi + UMP in the Golgi apparatus. MAR08485 (EC 3.6.1.6), encoded by CANT1 or ENTPD4 or ENTPD6. Rhea 64877, 64876; KEGG R00155; MetaNetX MNXR101931.
- adenosine + Pi ⇌ adenine + ribose-1-phosphate in the cytosol. MAR08486 (EC 2.4.2.1), encoded by PNP. KEGG R01561; MetaNetX MNXR103343.
- H2O + UMP → Pi + uridine in the extracellular. MAR08487 (EC 3.1.3.5), encoded by NT5C3A or NT5E. Rhea 29360, 29359; KEGG R00963; MetaNetX MNXR102032. Closed in the default model.
- H2O + XTP → H+ + PPi + xanthosine-5-phosphate in the cytosol. MAR08488 (EC 3.6.1.19), encoded by ITPA. KEGG R02720; MetaNetX MNXR102051.
- H2O + ITP → H+ + IMP + PPi in the cytosol. MAR08489 (EC 3.6.1.19), encoded by ITPA. Rhea 29400, 29399; KEGG R00720; MetaNetX MNXR102056.
- ATP + dUMP → ADP + dUDP in the mitochondria. MAR04640 (EC 2.7.4.4, 2.7.4.9), encoded by DTYMK. PMID 13363863, 13363863. Rhea 30656, 30655; KEGG R02098; MetaNetX MNXR105160.
- ATP + deoxyuridine → ADP + dUMP + H+ in the mitochondria. MAR06625 (EC 2.7.1.21), encoded by TK2. KEGG R02099; MetaNetX MNXR97817.
- dUMP + H2O → deoxyuridine + Pi in the mitochondria. MAR06626 (EC 3.1.3.-), encoded by NT5C or NT5M. KEGG R02102; MetaNetX MNXR102028.

Genes: DUT, ITPA, CMPK1, DTYMK, ENTPD1, ENTPD3, ENTPD8, CMPK2, TK1, ADK, DCK, ENTPD2, DNM2, DNM1L, EEF1A2, DNM1, EFL1, EEF1A1, GFM2, EEF2, GFM1, CANT1, TUFM, ENTPD5, ENTPD4, ENTPD6, DNM3, UCK1, UCK2, UCKL1, PAPSS1, PAPSS2, TK2, DCTD, DCTPP1, DGUOK, ADA, UPP2, UPP1, GART, NT5C, NT5M, POLE4, POLE3, POLD1, POLD3, POLD2, POLD4, POLA2, POLA1, POLE2, POLE, REV3L, POLQ, POLB, POLI, RFC5, TENT4A, POLK, POLM, POLN, MYBBP1A, POLG, POLL, POLH, POLG2, POLR3G, POLR3GL, PAPOLA, PAPOLG, TENT2, PAPOLB, TUT7, TUT4, TUT1, POLR2J, POLR3B, POLR2B, POLR3E, POLR1H, POLR1A, POLR2E, POLRMT, POLR2F, POLR3H, POLR2C, POLR2I, MTPAP, POLR1B, POLR3F, POLR1E, POLR2D, POLR2K, POLR3A, POLR3K, POLR2H, POLR2G, POLR3D, POLR1C, POLR2L, POLR2A, POLR3C, POLR1D, RAD1, RAD9A, ATRIP, TREX2, TREX1, NT5C2, NT5C1A, NT5C3A, NT5E, NT5C3B, NT5C1B, NT5C1B-RDH14, AK5, AK3, NME1-NME2, NME3, NME4, NME5, NME7, NME6, NME1, NME2, AK9, PDE4A, PDE8A, PDE6C, PDE4C, PDE10A, PDE8B, PDE4D, PDE1A, PDE1B, PDE11A, PDE6A, PDE6B, IL18BP, PDE5A, PDE6H, PDE3B, PDE1C, PDE6D, PDE9A, PDE7B, PDE3A, PDE4B, PDE6G, PDE2A, PDE7A, NUDT5, ADPRM, NUDT9, AICDA, TXNRD2, TXNRD3, TXNRD1, PNP